D-Glutamine and D-glutamate metabolism in Riemerella anatipestifer ATCC 11845 = DSM 15868
Subsystem of KBase model GCF_000252855.1, a genome-scale metabolic model of Riemerella anatipestifer ATCC 11845 = DSM 15868. It holds 3 reactions and 3 genes.
The model file names no subsystems; reactions are grouped by the subsystem or pathway that their identifiers have in BiGG, VMH, KEGG or MetaCyc, so a group may be only a fragment of its pathway.

- ATP + L-Alanine + UDP-MurNAc → ADP + Phosphate + H+ + UDP-N-acetylmuramoyl-L-alanine in the cytosol. UDP-N-acetylmuramate:L-alanine ligase (ADP-forming) (EC 6.3.2.8), encoded by RA0C_RS06200.
- ATP + D-Glutamate + UDP-N-acetylmuramoyl-L-alanine → ADP + Phosphate + H+ + UDP-N-acetylmuramoyl-L-alanyl-D-glutamate in the cytosol. UDP-N-acetylmuramoyl-L-alanine:D-glutamate ligase(ADP-forming) (EC 6.3.2.9), encoded by RA0C_RS06215.
- L-Glutamate ⇌ D-Glutamate in the cytosol. glutamate racemase (EC 5.1.1.3), encoded by RA0C_RS04125.

Genes: RA0C_RS06200, RA0C_RS06215, RA0C_RS04125